Cyanoamino acid metabolism in Streptococcus pyogenes MGAS10394
Subsystem of 286636.3 (emmamglass/PATHGENN), a genome-scale metabolic model of Streptococcus pyogenes MGAS10394. It holds 3 reactions and 3 genes.
The model file names no subsystems; reactions are grouped by the subsystem or pathway that their identifiers have in BiGG, VMH, KEGG or MetaCyc, so a group may be only a fragment of its pathway.
The model names genes by KEGG entries, such as hpaz:K756_11830. These are probably homologs, not this organism's own genes.

- L-3-Cyanoalanine + L-Glutamate <=> gamma-Glutamyl-beta-cyanoalanine + H2O in the cytosol. (5-Glutamyl)-peptide:amino-acid 5-glutamyltransferase (EC 2.3.2.2), encoded by hpaz:K756_11830.
- H2O + (R)-Prunasin <=> Mandelonitrile + ALPHA-D-GLUCOSE in the cytosol. (R)-Prunasin beta-D-glucohydrolase (EC 3.2.1.118), encoded by noa:BKM31_32915 or spa:M6_Spy1331.
- (R)-Prunasin + ALPHA-D-GLUCOSE <=> (R)-Amygdalin + H2O in the cytosol. amygdalin beta-glucosidase (EC 3.2.1.117), encoded by noa:BKM31_32915 or spa:M6_Spy1331.

Genes: hpaz:K756_11830, noa:BKM31_32915, spa:M6_Spy1331